One subsystem of SK_MEL_2_Zielinski_2017_core (PhysiCelldFBA/dfba_sbml_models), a genome-scale metabolic model of Homo sapiens: 6 reactions and 7 genes.
The model file names no subsystems; reactions are grouped by the subsystem or pathway that their identifiers have in BiGG, VMH, KEGG or MetaCyc, so a group may be only a fragment of its pathway.

- 2 H+ + Hydroxymethylglutaryl-CoA + 2 NADPH => CoA + (R)-Mevalonate + 2 NADP+ in the peroxisome. Hydroxymethylglutaryl CoA reductase (ir) (EC 1.1.1.34), encoded by HMGCR.
- ATP + (R)-Mevalonate => (R)-5-Phosphomevalonate + ADP + H+ in the peroxisome. mevalonate kinase (atp) (EC 2.7.1.36), encoded by MVK.
- (R)-5-Phosphomevalonate + ATP => (R)-5-Diphosphomevalonate + ADP in the peroxisome. phosphomevalonate kinase (EC 2.7.4.2), encoded by PMVK.
- (R)-5-Diphosphomevalonate + ATP => ADP + CO2 + Isopentenyl diphosphate + Phosphate in the peroxisome. diphosphomevalonate decarboxylase (EC 4.1.1.33), encoded by MVD.
- Isopentenyl diphosphate <=> Dimethylallyl diphosphate in the peroxisome. isopentenyl-diphosphate D-isomerase (EC 5.3.3.2), encoded by IDI1 or IDI2.
- (S)-Squalene-2,3-epoxide => Lanosterol in the endoplasmic reticulum. lanosterol synthase (EC 5.4.99.7), encoded by LSS.

Genes: MVD, HMGCR, IDI1, IDI2, LSS, MVK, PMVK

Subsystem: Steroid biosynthesis